Transport [c, lp] in Saccharomyces cerevisiae S288C
Subsystem of Model Exported from COBRA Toolbox (hongzhonglu/yeast_GEM_multi_omics_analysis), a genome-scale metabolic model of Saccharomyces cerevisiae S288C. It holds 34 reactions.

reaction | equation | compartment | EC | gene rule | PMID
ergosterol transport | ergosterol (s_0666) <=> ergosterol (s_0669) | cytoplasm | - | - | -
H+ diffusion | H+ (s_0794) <=> H+ (s_0798) | cytoplasm | - | - | -
coenzyme A: cytoplasm to LP | CoA (s_0529) <=> CoA (s_0531) | cytoplasm | - | - | -
hexadecanoate (n-C16:0) transport, cytoplasm-lipid particle | palmitate (s_1286) <=> palmitate (s_2846) | cytoplasm | - | - | -
hexadecenoate (n-C16:1) transport, cytoplasm-lipid particle | palmitoleate (s_1293) <=> palmitoleate (s_2848) | cytoplasm | - | - | -
octadecanoate (n-C18:0) transport, cytoplasm-lipid particle | stearate (s_1449) <=> stearate (s_2850) | cytoplasm | - | - | -
octadecenoate (n-C18:1) transport, cytoplasm-lipid particle | oleate (s_1260) <=> oleate (s_2852) | cytoplasm | - | - | -
lauroyl-CoA transport, cytoplasm-lipid particle | lauroyl-CoA (s_1073) <=> lauroyl-CoA (s_2843) | cytoplasm | - | - | -
myristoyl-CoA transport, cytoplasm-lipid particle | myristoyl-CoA (s_1176) <=> myristoyl-CoA (s_2845) | cytoplasm | - | - | -
palmitoyl-CoA transport, cytoplasm-lipid particle | palmitoyl-CoA (s_1302) <=> palmitoyl-CoA (s_2847) | cytoplasm | - | - | -
palmitoleoyl-CoA transport, cytoplasm-lipid particle | palmitoleoyl-CoA(4-) (s_2877) <=> palmitoleoyl-CoA(4-) (s_2849) | cytoplasm | - | - | -
stearoyl-CoA transport, cytoplasm-lipid particle | stearoyl-CoA (s_1454) <=> stearoyl-CoA (s_2851) | cytoplasm | - | - | -
oleoyl-CoA transport, cytoplasm-lipid particle | oleoyl-CoA (s_1262) <=> oleoyl-CoA (s_2853) | cytoplasm | - | - | -
glycerol 3-phosphate transport, cytoplasm-lipid particle | glycerol 3-phosphate (s_0767) <=> glycerol 3-phosphate (s_0769) | cytoplasm | - | - | -
dihydroxyacetone phosphate transport, cytoplasm-lipid particle | dihydroxyacetone phosphate (s_0629) <=> dihydroxyacetone phosphate (s_0631) | cytoplasm | - | - | -
NADPH transport, cytoplasm-lipid particle | NADPH (s_1212) <=> NADPH (s_2952) | cytoplasm | - | - | -
NADP(+) transport, cytoplasm-lipid particle | NADP(+) (s_1207) <=> NADP(+) (s_2953) | cytoplasm | - | - | -
ATP transport, cytoplasm-lipid particle | ATP (s_0434) <=> ATP (s_2840) | cytoplasm | - | - | -
AMP transport, cytoplasm-lipid particle | AMP (s_0423) <=> AMP (s_2842) | cytoplasm | - | - | -
diphosphate transport, cytoplasm-lipid particle | diphosphate (s_0633) <=> diphosphate (s_0635) | cytoplasm | - | - | -
diglyceride (1-16:0, 2-16:1) transport, cytoplasm-lipid particle | diglyceride (1-16:0, 2-16:1) (s_3497) <=> diglyceride (1-16:0, 2-16:1) (s_3043) | cytoplasm | - | - | -
diglyceride (1-16:1, 2-16:1) transport, cytoplasm-lipid particle | diglyceride (1-16:1, 2-16:1) (s_3500) <=> diglyceride (1-16:1, 2-16:1) (s_3047) | cytoplasm | - | - | -
diglyceride (1-18:0, 2-16:1) transport, cytoplasm-lipid particle | diglyceride (1-18:0, 2-16:1) (s_3502) <=> diglyceride (1-18:0, 2-16:1) (s_3051) | cytoplasm | - | - | -
diglyceride (1-18:1, 2-16:1) transport, cytoplasm-lipid particle | diglyceride (1-18:1, 2-16:1) (s_3504) <=> diglyceride (1-18:1, 2-16:1) (s_3055) | cytoplasm | - | - | -
diglyceride (1-16:0, 2-18:1) transport, cytoplasm-lipid particle | diglyceride (1-16:0, 2-18:1) (s_3506) <=> diglyceride (1-16:0, 2-18:1) (s_3045) | cytoplasm | - | - | -
diglyceride (1-16:1, 2-18:1) transport, cytoplasm-lipid particle | diglyceride (1-16:1, 2-18:1) (s_3508) <=> diglyceride (1-16:1, 2-18:1) (s_3049) | cytoplasm | - | - | -
diglyceride (1-18:0, 2-18:1) transport, cytoplasm-lipid particle | diglyceride (1-18:0, 2-18:1) (s_3510) <=> diglyceride (1-18:0, 2-18:1) (s_3053) | cytoplasm | - | - | -
diglyceride (1-18:1, 2-18:1) transport, cytoplasm-lipid particle | diglyceride (1-18:1, 2-18:1) (s_3512) <=> diglyceride (1-18:1, 2-18:1) (s_3057) | cytoplasm | - | - | -
H2O transport, cytoplasm-lipid particle | H2O (s_0803) <=> H2O (s_3657) | cytoplasm | - | - | -
glycerol transport, lipid particle-cytoplasm | glycerol (s_3684) <=> glycerol (s_0765) | cytoplasm | - | - | -
docosanoyl-CoA transport, lipid particle-cytoplasm | docosanoyl-CoA (s_2872) <=> docosanoyl-CoA (s_2880) | cytoplasm | - | - | -
tetracosanoyl-CoA transport, lipid particle-cytoplasm | tetracosanoyl-CoA (s_2874) <=> tetracosanoyl-CoA (s_1479) | cytoplasm | - | - | -
hexacosanoyl-CoA transport, lipid particle-cytoplasm | hexacosanoyl-CoA (s_2876) <=> hexacosanoyl-CoA (s_0816) | cytoplasm | - | - | -
farnesyl diphosphate transport | farnesyl diphosphate (s_0190) <=> farnesyl diphosphate (s_0692) | cytoplasm | - | - | -